One subsystem of Model Exported from COBRA Toolbox (hongzhonglu/yeast_GEM_multi_omics_analysis), a genome-scale metabolic model of Saccharomyces cerevisiae S288C: 21 reactions and 18 genes.

1. aspartate kinase
   ATP + L-aspartate => 4-phospho-L-aspartate + ADP  (cytoplasm)
   Genes: HOM3 [YER052C]

2. aspartate-semialdehyde dehydrogenase
   4-phospho-L-aspartate + H+ + NADPH => L-aspartate 4-semialdehyde + NADP(+) + phosphate  (cytoplasm)
   Genes: HOM2 [YDR158W]

3. homoserine dehydrogenase (NADH)
   H+ + L-aspartate 4-semialdehyde + NADH => L-homoserine + NAD  (cytoplasm)
   Genes: HOM6 [YJR139C]

4. homoserine kinase
   ATP + L-homoserine => ADP + H+ + O-phospho-L-homoserine  (cytoplasm)
   Genes: THR1 [YHR025W]

5. threonine synthase
   H2O + O-phospho-L-homoserine => L-threonine + phosphate  (cytoplasm)
   Genes: THR4 [YCR053W]

6. L-allo-threonine dehydrogenase
   L-allothreonine + NADP(+) <=> H+ + L-2-amino-3-oxobutanoate + NADPH  (cytoplasm)
   Genes: ORA1 [YMR226C]

7. glycine C-acetyltransferase
   CoA + L-2-amino-3-oxobutanoate => acetyl-CoA + L-glycine  (cytoplasm)

8. glycine hydroxymethyltransferase
   L-serine + THF <=> 5,10-methylenetetrahydrofolate + H2O + L-glycine  (cytoplasm)
   Genes: SHM2 [YLR058C]
   Note: alternative MetaNetX ID MNXR124474 (PR #220)

9. L-2-amino-3-oxobutanoate decarboxylation (spontaneous)
   H+ + L-2-amino-3-oxobutanoate => aminoacetone + CO2  (cytoplasm)

10. Aminoacetone:oxygen oxidoreductase(deaminating)(flavin-containing)
   aminoacetone + H2O + oxygen => ammonium + hydrogen peroxide + methylglyoxal  (cytoplasm)

11. L-serine dehydrogenase
   L-serine + NADP(+) => H+ + L-alpha-formylglycine + NADPH  (cytoplasm)
   Genes: ORA1 [YMR226C]

12. glycine hydroxymethyltransferase
   L-serine + THF <=> 5,10-methylenetetrahydrofolate + H2O + L-glycine  (cytoplasm)
   Genes: SHM1 [YBR263W]
   Note: alternative MetaNetX ID MNXR124474 (PR #220)

13. glycine cleavage system
   L-glycine + NAD + THF => 5,10-methylenetetrahydrofolate + ammonium + CO2 + NADH  (cytoplasm)
   Genes: GCV3 [YAL044C] and GCV1 [YDR019C] and LPD1 [YFL018C] and GCV2 [YMR189W]

14. L-threonine deaminase
   L-threonine => 2-oxobutanoate + ammonium  (cytoplasm)
   Genes: ILV1 [YER086W]

15. phosphoglycerate dehydrogenase
   3-phosphonato-D-glycerate(3-) + NAD => 3-phospho-hydroxypyruvate + H+ + NADH  (cytoplasm)
   Genes: SER3 [YER081W] or SER33 [YIL074C]

16. phosphoserine transaminase
   3-phospho-hydroxypyruvate + L-glutamate => 2-oxoglutarate + 3-phospho-serine  (cytoplasm)
   Genes: SER1 [YOR184W]

17. phosphoglycerate dehydrogenase
   NAD + 2-hydroxyglutarate <=> 2-oxoglutarate + H+ + NADH  (cytoplasm)
   Genes: SER33 [YIL074C] or SER3 [YER081W]
   Note: metabolites observed in metabolomics data (PR #156)

18. phosphoserine phosphatase (L-serine)
   3-phospho-serine + H2O => L-serine + phosphate  (cytoplasm)
   Genes: SER2 [YGR208W]

19. cystathionine beta-synthase
   L-homocysteine + L-serine => H2O + L-cystathionine  (cytoplasm)
   Genes: CYS4 [YGR155W]

20. acid phosphatase / phosphotransferase
   H2O + O-phospho-L-threonine => L-threonine + phosphate  (cytoplasm)

21. D-O-Phosphoserine phosphohydrolase
   H2O + O-phosphonatooxy-D-serine(2-) <=> phosphate + D-Serine  (cytoplasm)

Genes: HOM3, HOM2, CYS4, GCV3, GCV1, LPD1, GCV2, SHM2, SHM1, HOM6, THR1, ORA1, ILV1, SER3, SER33, SER2, SER1, THR4

Subsystem: Glycine, serine and threonine metabolism